One subsystem of AGORA2 Escherichia coli 99 0670, a genome-scale metabolic model of Escherichia coli 99 0670, version 2.01: 1140 reactions (part 1 of 6).

- 1,5-Diaminopentane [extracellular space] <-> 1,5-Diaminopentane [periplasm]. 1,5-Diaminopentane diffusion extracellular to periplasm, no gene assigned.
- 1,5-Diaminopentane [cytosol] + H+ [periplasm] + L-lysine [periplasm] <-> 1,5-Diaminopentane [periplasm] + H+ [cytosol] + L-lysine [cytosol]. Lysine/Cadaverine antiporter, periplasmatic, no gene assigned.
- H+ [periplasm] + L-lysine [periplasm] <-> H+ [cytosol] + L-lysine [cytosol]. L-lysine reversible transport via proton symport, periplasmatic, no gene assigned.
- H+ [periplasm] + L-lysine [cytosol] -> H+ [cytosol] + L-lysine [periplasm]. L-lysine transport out via proton antiport (cytoplasm to extracellular), periplasmatic, no gene assigned.
- L-lysine [extracellular space] <-> L-lysine [periplasm]. L-lysine diffusion extracellular to periplasm, no gene assigned.
- 1,5-Diaminopentane [cytosol] -> 1,5-Diaminopentane [periplasm]. 1,5-Diaminopentane (cadaverine) export, periplasmatic, no gene assigned.
- 1-hydroxy S-ibuprofen-glucuronide [extracellular space] <-> 1-hydroxy S-ibuprofen-glucuronide [periplasm]. 1-hydroxy S-ibuprofen-glucuronide diffusion extracellular to periplasm, no gene assigned.
- 1-hydroxy S-ibuprofen-glucuronide [periplasm] + H+ [periplasm] -> 1-hydroxy S-ibuprofen-glucuronide [cytosol] + H+ [cytosol]. Glucuronate transport in via proton symport (in),1-hydroxy S-ibuprofen-glucuronide, periplasmatic, no gene assigned.
- 1-hydroxy S-ibuprofen [cytosol] -> 1-hydroxy S-ibuprofen [periplasm]. beta-glucuronidase reaction product export,1-hydroxy S-ibuprofen, periplasmatic, no gene assigned.
- 1-hydroxy S-ibuprofen [extracellular space] <-> 1-hydroxy S-ibuprofen [periplasm]. 1-hydroxy S-ibuprofen diffusion extracellular to periplasm, no gene assigned.
- 1-OH-midazolam-glucuronide [extracellular space] <-> 1-OH-midazolam-glucuronide [periplasm]. 1-OH-midazolam-glucuronide diffusion extracellular to periplasm, no gene assigned.
- 1-OH-midazolam-glucuronide [periplasm] + H+ [periplasm] -> 1-OH-midazolam-glucuronide [cytosol] + H+ [cytosol]. Glucuronate transport in via proton symport 1-OH-midazolam-glucuronide, periplasmatic, no gene assigned.
- 1-OH-midazolam [cytosol] -> 1-OH-midazolam [periplasm]. beta-glucuronidase reaction product export 1-OH-midazolam, periplasmatic, no gene assigned.
- 1-OH-midazolam [extracellular space] <-> 1-OH-midazolam [periplasm]. 1-OH-midazolam diffusion extracellular to periplasm, no gene assigned.
- 2-Dehydro-3-deoxy-D-gluconate [extracellular space] <-> 2-Dehydro-3-deoxy-D-gluconate [periplasm]. 2-Dehydro-3-deoxy-D-gluconate diffusion extracellular to periplasm, no gene assigned.
- 2-Dehydro-3-deoxy-D-gluconate [periplasm] + H+ [periplasm] <-> 2-Dehydro-3-deoxy-D-gluconate [cytosol] + H+ [cytosol]. 2-dehydro-3-deoxy-D-gluconate transport via proton symport, reversible, periplasmatic, no gene assigned.
- 2-Demethylmenaquinone 8 [extracellular space] <-> 2-Demethylmenaquinone 8 [periplasm]. 2-Demethylmenaquinone 8 diffusion extracellular to periplasm, no gene assigned.
- 2-Demethylmenaquinone 8 [periplasm] + ATP [cytosol] + H2O [cytosol] -> 2-Demethylmenaquinone 8 [cytosol] + ADP [cytosol] + H+ [cytosol] + phosphate [cytosol]. 2-Demethylmenaquinone 8 uptake via ABC transporter, periplasmatic, no gene assigned.
- 2-hydroxy-atorvastatin-acyl-glucuronide [extracellular space] <-> 2-hydroxy-atorvastatin-acyl-glucuronide [periplasm]. 2-hydroxy-atorvastatin-acyl-glucuronide diffusion extracellular to periplasm, no gene assigned.
- 2-hydroxy-atorvastatin-acyl-glucuronide [periplasm] + H+ [periplasm] -> 2-hydroxy-atorvastatin-acyl-glucuronide [cytosol] + H+ [cytosol]. Glucuronate transport in via proton symport 2-hydroxy-atorvastatin-acyl-glucuronide, periplasmatic, no gene assigned.
- 2-hydroxy-atorvastatin-acid / ortho-hydroxy-atorvastatin acid [cytosol] -> 2-hydroxy-atorvastatin-acid / ortho-hydroxy-atorvastatin acid [periplasm]. beta-glucuronidase reaction product export 2-hydroxy-atorvastatin-acid / ortho-hydroxy-atorvastatin acid, periplasmatic, no gene assigned.
- 2-hydroxy-atorvastatin-acid / ortho-hydroxy-atorvastatin acid [extracellular space] <-> 2-hydroxy-atorvastatin-acid / ortho-hydroxy-atorvastatin acid [periplasm]. 2-hydroxy-atorvastatin-acid / ortho-hydroxy-atorvastatin acid diffusion extracellular to periplasm, no gene assigned.
- 2-hydroxy-atorvastatin-lactone-glucuronide [extracellular space] <-> 2-hydroxy-atorvastatin-lactone-glucuronide [periplasm]. 2-hydroxy-atorvastatin-lactone-glucuronide diffusion extracellular to periplasm, no gene assigned.
- 2-hydroxy-atorvastatin-lactone-glucuronide [periplasm] + H+ [periplasm] -> 2-hydroxy-atorvastatin-lactone-glucuronide [cytosol] + H+ [cytosol]. Glucuronate transport in via proton symport 2-hydroxy-atorvastatin-lactone-glucuronide, periplasmatic, no gene assigned.
- 2-hydroxy-atorvastatin-lactone / ortho-hydroxy-atorvastatin lactone [cytosol] -> 2-hydroxy-atorvastatin-lactone / ortho-hydroxy-atorvastatin lactone [periplasm]. beta-glucuronidase reaction product export 2-hydroxy-atorvastatin-lactone / ortho-hydroxy-atorvastatin lactone, periplasmatic, no gene assigned.
- 2-hydroxy-atorvastatin-lactone / ortho-hydroxy-atorvastatin lactone [extracellular space] <-> 2-hydroxy-atorvastatin-lactone / ortho-hydroxy-atorvastatin lactone [periplasm]. 2-hydroxy-atorvastatin-lactone / ortho-hydroxy-atorvastatin lactone diffusion extracellular to periplasm, no gene assigned.
- 2-hydroxy S-ibuprofen-glucuronide [extracellular space] <-> 2-hydroxy S-ibuprofen-glucuronide [periplasm]. 2-hydroxy S-ibuprofen-glucuronide diffusion extracellular to periplasm, no gene assigned.
- 2-hydroxy S-ibuprofen-glucuronide [periplasm] + H+ [periplasm] -> 2-hydroxy S-ibuprofen-glucuronide [cytosol] + H+ [cytosol]. Glucuronate transport in via proton symport (in),2-hydroxy S-ibuprofen-glucuronide, periplasmatic, no gene assigned.
- 2-hydroxy-S-ibuprofen [cytosol] -> 2-hydroxy-S-ibuprofen [periplasm]. beta-glucuronidase reaction product export,2-hydroxy-S-ibuprofen, periplasmatic, no gene assigned.
- 2-hydroxy-S-ibuprofen [extracellular space] <-> 2-hydroxy-S-ibuprofen [periplasm]. 2-hydroxy-S-ibuprofen diffusion extracellular to periplasm, no gene assigned.
- 2-Oxobutanoate [extracellular space] <-> 2-Oxobutanoate [periplasm]. 2-Oxobutanoate diffusion extracellular to periplasm, no gene assigned.
- 2-Oxobutanoate [periplasm] + H+ [periplasm] <-> 2-Oxobutanoate [cytosol] + H+ [cytosol]. 2-Oxobutanoate transport via proton symport, reversible, periplasmatic, no gene assigned.
- 2-Hydroxy Carbamazepine Glucuronide [extracellular space] <-> 2-Hydroxy Carbamazepine Glucuronide [periplasm]. 2-Hydroxy Carbamazepine Glucuronide diffusion extracellular to periplasm, no gene assigned.
- 2-Hydroxy Carbamazepine Glucuronide [periplasm] + H+ [periplasm] -> 2-Hydroxy Carbamazepine Glucuronide [cytosol] + H+ [cytosol]. Glucuronate transport in via proton symport 2-Hydroxy Carbamazepine Glucuronide, periplasmatic, no gene assigned.
- 2-Hydroxycarbamazepine [cytosol] -> 2-Hydroxycarbamazepine [periplasm]. beta-glucuronidase reaction product export 2-Hydroxycarbamazepine, periplasmatic, no gene assigned.
- 2-Hydroxycarbamazepine [extracellular space] <-> 2-Hydroxycarbamazepine [periplasm]. 2-Hydroxycarbamazepine diffusion extracellular to periplasm, no gene assigned.
- 2-Hydroxymetronidazole Glucuronide [extracellular space] <-> 2-Hydroxymetronidazole Glucuronide [periplasm]. 2-Hydroxymetronidazole Glucuronide diffusion extracellular to periplasm, no gene assigned.
- 2-Hydroxymetronidazole Glucuronide [periplasm] + H+ [periplasm] -> 2-Hydroxymetronidazole Glucuronide [cytosol] + H+ [cytosol]. Glucuronate transport in via proton symport 2-Hydroxymetronidazole Glucuronide, periplasmatic, no gene assigned.
- 2-Hydroxymetronidazole [cytosol] -> 2-Hydroxymetronidazole [periplasm]. beta-glucuronidase reaction product export 2-Hydroxymetronidazole, periplasmatic, no gene assigned.
- 2-Hydroxymetronidazole [extracellular space] <-> 2-Hydroxymetronidazole [periplasm]. 2-Hydroxymetronidazole diffusion extracellular to periplasm, no gene assigned.
- L-dopa [extracellular space] <-> L-dopa [periplasm]. L-dopa diffusion extracellular to periplasm, no gene assigned.
- L-dopa [periplasm] + Dopamine [cytosol] <-> L-dopa [cytosol] + Dopamine [periplasm]. L-Dopa/Dopamine antiport, periplasmatic, no gene assigned.
- Dopamine [extracellular space] <-> Dopamine [periplasm]. Dopamine diffusion extracellular to periplasm, no gene assigned.
- 3-hydroxy S-ibuprofen-glucuronide [extracellular space] <-> 3-hydroxy S-ibuprofen-glucuronide [periplasm]. 3-hydroxy S-ibuprofen-glucuronide diffusion extracellular to periplasm, no gene assigned.
- 3-hydroxy S-ibuprofen-glucuronide [periplasm] + H+ [periplasm] -> 3-hydroxy S-ibuprofen-glucuronide [cytosol] + H+ [cytosol]. Glucuronate transport in via proton symport (in),3-hydroxy S-ibuprofen-glucuronide, periplasmatic, no gene assigned.
- 3-hydroxy S-ibuprofen [cytosol] -> 3-hydroxy S-ibuprofen [periplasm]. beta-glucuronidase reaction product export,3-hydroxy S-ibuprofen, periplasmatic, no gene assigned.
- 3-hydroxy S-ibuprofen [extracellular space] <-> 3-hydroxy S-ibuprofen [periplasm]. 3-hydroxy S-ibuprofen diffusion extracellular to periplasm, no gene assigned.
- 3-methoxy-acetaminophen [cytosol] -> 3-methoxy-acetaminophen [periplasm]. beta-glucuronidase reaction product export 3-methoxy-acetaminophen, periplasmatic, no gene assigned.
- 3-methoxy-acetaminophen [extracellular space] <-> 3-methoxy-acetaminophen [periplasm]. 3-methoxy-acetaminophen diffusion extracellular to periplasm, no gene assigned.
- 3-Hydroxy Carbamazepine Glucuronide [extracellular space] <-> 3-Hydroxy Carbamazepine Glucuronide [periplasm]. 3-Hydroxy Carbamazepine Glucuronide diffusion extracellular to periplasm, no gene assigned.
- 3-Hydroxy Carbamazepine Glucuronide [periplasm] + H+ [periplasm] -> 3-Hydroxy Carbamazepine Glucuronide [cytosol] + H+ [cytosol]. Glucuronate transport in via proton symport 3-Hydroxy Carbamazepine Glucuronide, periplasmatic, no gene assigned.
- 3-Hydroxycarbamazepine [cytosol] -> 3-Hydroxycarbamazepine [periplasm]. beta-glucuronidase reaction product export 3-Hydroxycarbamazepine, periplasmatic, no gene assigned.
- 3-Hydroxycarbamazepine [extracellular space] <-> 3-Hydroxycarbamazepine [periplasm]. 3-Hydroxycarbamazepine diffusion extracellular to periplasm, no gene assigned.
- 3-Hydroxydesloratadine Glucuronide [extracellular space] <-> 3-Hydroxydesloratadine Glucuronide [periplasm]. 3-Hydroxydesloratadine Glucuronide diffusion extracellular to periplasm, no gene assigned.
- 3-Hydroxydesloratadine Glucuronide [periplasm] + H+ [periplasm] -> 3-Hydroxydesloratadine Glucuronide [cytosol] + H+ [cytosol]. Glucuronate transport in via proton symport 3-Hydroxydesloratadine Glucuronide, periplasmatic, no gene assigned.
- 3-Hydroxydesloratadine [cytosol] -> 3-Hydroxydesloratadine [periplasm]. beta-glucuronidase reaction product export 3-Hydroxydesloratadine, periplasmatic, no gene assigned.
- 3-Hydroxydesloratadine [extracellular space] <-> 3-Hydroxydesloratadine [periplasm]. 3-Hydroxydesloratadine diffusion extracellular to periplasm, no gene assigned.
- 3-Hydroxy N-Desethylamiodarone Glucuronide (3-Hydroxy_MDEA_Glc) (M15) [extracellular space] <-> 3-Hydroxy N-Desethylamiodarone Glucuronide (3-Hydroxy_MDEA_Glc) (M15) [periplasm]. 3-Hydroxy N-Desethylamiodarone Glucuronide (3-Hydroxy_MDEA_Glc) (M15) diffusion extracellular to periplasm, no gene assigned.
- 3-Hydroxy N-Desethylamiodarone Glucuronide (3-Hydroxy_MDEA_Glc) (M15) [periplasm] + H+ [periplasm] -> 3-Hydroxy N-Desethylamiodarone Glucuronide (3-Hydroxy_MDEA_Glc) (M15) [cytosol] + H+ [cytosol]. Glucuronate transport in via proton symport 3-Hydroxy N-Desethylamiodarone Glucuronide (3-Hydroxy_MDEA_Glc) (M15), periplasmatic, no gene assigned.
- 3-Hydroxy N-Desethylamiodarone (3-Hydroxy_MDEA) (M8) [cytosol] -> 3-Hydroxy N-Desethylamiodarone (3-Hydroxy_MDEA) (M8) [periplasm]. beta-glucuronidase reaction product export 3-Hydroxy N-Desethylamiodarone (3-Hydroxy_MDEA) (M8), periplasmatic, no gene assigned.
- 3-Hydroxy N-Desethylamiodarone (3-Hydroxy_MDEA) (M8) [extracellular space] <-> 3-Hydroxy N-Desethylamiodarone (3-Hydroxy_MDEA) (M8) [periplasm]. 3-Hydroxy N-Desethylamiodarone (3-Hydroxy_MDEA) (M8) diffusion extracellular to periplasm, no gene assigned.
- 3-Hydroxymorphinan O-Glucuronide [extracellular space] <-> 3-Hydroxymorphinan O-Glucuronide [periplasm]. 3-Hydroxymorphinan O-Glucuronide diffusion extracellular to periplasm, no gene assigned.
- 3-Hydroxymorphinan O-Glucuronide [periplasm] + H+ [periplasm] -> 3-Hydroxymorphinan O-Glucuronide [cytosol] + H+ [cytosol]. Glucuronate transport in via proton symport 3-Hydroxymorphinan O-Glucuronide, periplasmatic, no gene assigned.
- 3-Hydroxymorphinan [cytosol] -> 3-Hydroxymorphinan [periplasm]. beta-glucuronidase reaction product export 3-Hydroxymorphinan, periplasmatic, no gene assigned.
- 3-Hydroxymorphinan [extracellular space] <-> 3-Hydroxymorphinan [periplasm]. 3-Hydroxymorphinan diffusion extracellular to periplasm, no gene assigned.
- 4-Aminobutanoate [extracellular space] <-> 4-Aminobutanoate [periplasm]. 4-Aminobutanoate diffusion extracellular to periplasm, no gene assigned.
- 4-Aminobutanoate [periplasm] + H+ [periplasm] -> 4-Aminobutanoate [cytosol] + H+ [cytosol]. 4-aminobutyrate reversible transport in via proton symport, irreversible, periplasmatic, no gene assigned.
- 4-Aminobutanoate [cytosol] + L-glutamate [periplasm] <-> 4-Aminobutanoate [periplasm] + L-glutamate [cytosol]. 4-aminobutyrate/glutamate antiport, periplasmatic, no gene assigned.
- 4-Aminobenzoate [extracellular space] <-> 4-Aminobenzoate [periplasm]. 4-Aminobenzoate diffusion extracellular to periplasm, no gene assigned.
- 4-Aminobenzoate [periplasm] + H+ [periplasm] -> 4-Aminobenzoate [cytosol] + H+ [cytosol]. 4-aminobenzoic acid transport via proton symport, periplasmatic, no gene assigned.
- 4-Dehydroxytempol 1-O-Glucuronide [extracellular space] <-> 4-Dehydroxytempol 1-O-Glucuronide [periplasm]. 4-Dehydroxytempol 1-O-Glucuronide diffusion extracellular to periplasm, no gene assigned.
- 4-Dehydroxytempol 1-O-Glucuronide [periplasm] + H+ [periplasm] -> 4-Dehydroxytempol 1-O-Glucuronide [cytosol] + H+ [cytosol]. Glucuronate transport in via proton symport 4-Dehydroxytempol 1-O-Glucuronide, periplasmatic, no gene assigned.
- 4-Dehydroxytempol [cytosol] -> 4-Dehydroxytempol [periplasm]. beta-glucuronidase reaction product export 4-Dehydroxytempol, periplasmatic, no gene assigned.
- 4-Dehydroxytempol [extracellular space] <-> 4-Dehydroxytempol [periplasm]. 4-Dehydroxytempol diffusion extracellular to periplasm, no gene assigned.
- 4-OH-midazolam-glucuronide [extracellular space] <-> 4-OH-midazolam-glucuronide [periplasm]. 4-OH-midazolam-glucuronide diffusion extracellular to periplasm, no gene assigned.
- 4-OH-midazolam-glucuronide [periplasm] + H+ [periplasm] -> 4-OH-midazolam-glucuronide [cytosol] + H+ [cytosol]. Glucuronate transport in via proton symport 4-OH-midazolam-glucuronide, periplasmatic, no gene assigned.
- 4-OH-midazolam [cytosol] -> 4-OH-midazolam [periplasm]. beta-glucuronidase reaction product export 4-OH-midazolam, periplasmatic, no gene assigned.
- 4-OH-midazolam [extracellular space] <-> 4-OH-midazolam [periplasm]. 4-OH-midazolam diffusion extracellular to periplasm, no gene assigned.
- 4-Hydroxydiclofenac Glucuronide [extracellular space] <-> 4-Hydroxydiclofenac Glucuronide [periplasm]. 4-Hydroxydiclofenac Glucuronide diffusion extracellular to periplasm, no gene assigned.
- 4-Hydroxydiclofenac Glucuronide [periplasm] + H+ [periplasm] -> 4-Hydroxydiclofenac Glucuronide [cytosol] + H+ [cytosol]. Glucuronate transport in via proton symport 4-Hydroxydiclofenac Glucuronide, periplasmatic, no gene assigned.
- 4-Hydroxydiclofenac [cytosol] -> 4-Hydroxydiclofenac [periplasm]. beta-glucuronidase reaction product export 4-Hydroxydiclofenac, periplasmatic, no gene assigned.
- 4-Hydroxydiclofenac [extracellular space] <-> 4-Hydroxydiclofenac [periplasm]. 4-Hydroxydiclofenac diffusion extracellular to periplasm, no gene assigned.
- 4-Hydroxybenzyl Ketoprofen Glucuronide [extracellular space] <-> 4-Hydroxybenzyl Ketoprofen Glucuronide [periplasm]. 4-Hydroxybenzyl Ketoprofen Glucuronide diffusion extracellular to periplasm, no gene assigned.
- 4-Hydroxybenzyl Ketoprofen Glucuronide [periplasm] + H+ [periplasm] -> 4-Hydroxybenzyl Ketoprofen Glucuronide [cytosol] + H+ [cytosol]. Glucuronate transport in via proton symport 4-Hydroxybenzyl Ketoprofen Glucuronide, periplasmatic, no gene assigned.
- 4-Hydroxybenzyl Ketoprofen [cytosol] -> 4-Hydroxybenzyl Ketoprofen [periplasm]. beta-glucuronidase reaction product export 4-Hydroxybenzyl Ketoprofen, periplasmatic, no gene assigned.
- 4-Hydroxybenzyl Ketoprofen [extracellular space] <-> 4-Hydroxybenzyl Ketoprofen [periplasm]. 4-Hydroxybenzyl Ketoprofen diffusion extracellular to periplasm, no gene assigned.
- 4-Hydroxy Levamisole Glucuronide [extracellular space] <-> 4-Hydroxy Levamisole Glucuronide [periplasm]. 4-Hydroxy Levamisole Glucuronide diffusion extracellular to periplasm, no gene assigned.
- 4-Hydroxy Levamisole Glucuronide [periplasm] + H+ [periplasm] -> 4-Hydroxy Levamisole Glucuronide [cytosol] + H+ [cytosol]. Glucuronate transport in via proton symport 4-Hydroxy Levamisole Glucuronide, periplasmatic, no gene assigned.
- 4-Hydroxy Levamisole (M1) [cytosol] -> 4-Hydroxy Levamisole (M1) [periplasm]. beta-glucuronidase reaction product export 4-Hydroxy Levamisole (M1), periplasmatic, no gene assigned.
- 4-Hydroxy Levamisole (M1) [extracellular space] <-> 4-Hydroxy Levamisole (M1) [periplasm]. 4-Hydroxy Levamisole (M1) diffusion extracellular to periplasm, no gene assigned.
- 4-Hydroxymethamphetamine Glucuronide [extracellular space] <-> 4-Hydroxymethamphetamine Glucuronide [periplasm]. 4-Hydroxymethamphetamine Glucuronide diffusion extracellular to periplasm, no gene assigned.
- 4-Hydroxymethamphetamine Glucuronide [periplasm] + H+ [periplasm] -> 4-Hydroxymethamphetamine Glucuronide [cytosol] + H+ [cytosol]. Glucuronate transport in via proton symport 4-Hydroxymethamphetamine Glucuronide, periplasmatic, no gene assigned.
- 4-Hydroxymethamphetamine [cytosol] -> 4-Hydroxymethamphetamine [periplasm]. beta-glucuronidase reaction product export 4-Hydroxymethamphetamine, periplasmatic, no gene assigned.
- 4-Hydroxymethamphetamine [extracellular space] <-> 4-Hydroxymethamphetamine [periplasm]. 4-Hydroxymethamphetamine diffusion extracellular to periplasm, no gene assigned.
- 4-Hydroxypropranolol Glucuronide [extracellular space] <-> 4-Hydroxypropranolol Glucuronide [periplasm]. 4-Hydroxypropranolol Glucuronide diffusion extracellular to periplasm, no gene assigned.
- 4-Hydroxypropranolol Glucuronide [periplasm] + H+ [periplasm] -> 4-Hydroxypropranolol Glucuronide [cytosol] + H+ [cytosol]. Glucuronate transport in via proton symport 4-Hydroxypropranolol Glucuronide, periplasmatic, no gene assigned.
- 4-Hydroxypropanolol [cytosol] -> 4-Hydroxypropanolol [periplasm]. beta-glucuronidase reaction product export 4-Hydroxypropanolol, periplasmatic, no gene assigned.
- 4-Hydroxypropanolol [extracellular space] <-> 4-Hydroxypropanolol [periplasm]. 4-Hydroxypropanolol diffusion extracellular to periplasm, no gene assigned.
- 4-Hydroxy Triazolam Glucuronide [extracellular space] <-> 4-Hydroxy Triazolam Glucuronide [periplasm]. 4-Hydroxy Triazolam Glucuronide diffusion extracellular to periplasm, no gene assigned.
- 4-Hydroxy Triazolam Glucuronide [periplasm] + H+ [periplasm] -> 4-Hydroxy Triazolam Glucuronide [cytosol] + H+ [cytosol]. Glucuronate transport in via proton symport 4-Hydroxy Triazolam Glucuronide, periplasmatic, no gene assigned.
- 4-Hydroxytriazolam [cytosol] -> 4-Hydroxytriazolam [periplasm]. beta-glucuronidase reaction product export 4-Hydroxytriazolam, periplasmatic, no gene assigned.
- 4-Hydroxytriazolam [extracellular space] <-> 4-Hydroxytriazolam [periplasm]. 4-Hydroxytriazolam diffusion extracellular to periplasm, no gene assigned.
- 4-Hydroxyvoriconazole Glucuronide [extracellular space] <-> 4-Hydroxyvoriconazole Glucuronide [periplasm]. 4-Hydroxyvoriconazole Glucuronide diffusion extracellular to periplasm, no gene assigned.
- 4-Hydroxyvoriconazole Glucuronide [periplasm] + H+ [periplasm] -> 4-Hydroxyvoriconazole Glucuronide [cytosol] + H+ [cytosol]. Glucuronate transport in via proton symport 4-Hydroxyvoriconazole Glucuronide, periplasmatic, no gene assigned.
- 4-Hydroxyvoriconazole [cytosol] -> 4-Hydroxyvoriconazole [periplasm]. beta-glucuronidase reaction product export 4-Hydroxyvoriconazole, periplasmatic, no gene assigned.
- 4-Hydroxyvoriconazole [extracellular space] <-> 4-Hydroxyvoriconazole [periplasm]. 4-Hydroxyvoriconazole diffusion extracellular to periplasm, no gene assigned.
- 5-Aminosalicylic Acid (Mesalamine) [extracellular space] <-> 5-Aminosalicylic Acid (Mesalamine) [periplasm]. 5-aminosalicylic acid (Mesalamine) diffusion extracellular to periplasm, no gene assigned.
- 5-Aminosalicylic Acid (Mesalamine) [periplasm] <-> 5-Aminosalicylic Acid (Mesalamine) [cytosol]. 5-aminosalicylic acid permease, periplasmatic, no gene assigned.
- 5-Fluorouracil [extracellular space] <-> 5-Fluorouracil [periplasm]. 5-Fluorouracil diffusion extracellular to periplasm, no gene assigned.
- 5-Fluorouracil [periplasm] <-> 5-Fluorouracil [cytosol]. 5-Fluorouracil transport via Faciliated Diffusion, periplasmatic, no gene assigned.
- 5-Methyltetrahydrofolate [extracellular space] <-> 5-Methyltetrahydrofolate [periplasm]. 5-Methyltetrahydrofolate diffusion extracellular to periplasm, no gene assigned.
- 5-hydroxy-fluvastatin-glucuronide [extracellular space] <-> 5-hydroxy-fluvastatin-glucuronide [periplasm]. 5-hydroxy-fluvastatin-glucuronide diffusion extracellular to periplasm, no gene assigned.
- 5-hydroxy-fluvastatin-glucuronide [periplasm] + H+ [periplasm] -> 5-hydroxy-fluvastatin-glucuronide [cytosol] + H+ [cytosol]. Glucuronate transport in via proton symport 5-hydroxy-fluvastatin-glucuronide, periplasmatic, no gene assigned.
- 5-hydroxy-fluvastatin [cytosol] -> 5-hydroxy-fluvastatin [periplasm]. beta-glucuronidase reaction product export 5-hydroxy-fluvastatin, periplasmatic, no gene assigned.
- 5-hydroxy-fluvastatin [extracellular space] <-> 5-hydroxy-fluvastatin [periplasm]. 5-hydroxy-fluvastatin diffusion extracellular to periplasm, no gene assigned.
- 5-Hydroxy-Sulfapyridine-O-Glucuronide [extracellular space] <-> 5-Hydroxy-Sulfapyridine-O-Glucuronide [periplasm]. 5-Hydroxy-Sulfapyridine-O-Glucuronide diffusion extracellular to periplasm, no gene assigned.
- 5-Hydroxy-Sulfapyridine-O-Glucuronide [periplasm] + H+ [periplasm] -> 5-Hydroxy-Sulfapyridine-O-Glucuronide [cytosol] + H+ [cytosol]. Glucuronate transport in via proton symport 5-Hydroxy-Sulfapyridine-O-Glucuronide, periplasmatic, no gene assigned.
- 5-Hydroxy-Sulfapyridine [cytosol] -> 5-Hydroxy-Sulfapyridine [periplasm]. beta-glucuronidase reaction product export 5-Hydroxy-Sulfapyridine, periplasmatic, no gene assigned.
- 5-Hydroxy-Sulfapyridine [extracellular space] <-> 5-Hydroxy-Sulfapyridine [periplasm]. 5-Hydroxy-Sulfapyridine diffusion extracellular to periplasm, no gene assigned.
- 6-beta-OH-gliclazide-glucuronide [extracellular space] <-> 6-beta-OH-gliclazide-glucuronide [periplasm]. 6-beta-OH-gliclazide-glucuronide diffusion extracellular to periplasm, no gene assigned.
- 6-beta-OH-gliclazide-glucuronide [periplasm] + H+ [periplasm] -> 6-beta-OH-gliclazide-glucuronide [cytosol] + H+ [cytosol]. Glucuronate transport in via proton symport 6-beta-OH-gliclazide-glucuronide, periplasmatic, no gene assigned.
- 6-beta-OH-gliclazide [cytosol] -> 6-beta-OH-gliclazide [periplasm]. beta-glucuronidase reaction product export 6-beta-OH-gliclazide, periplasmatic, no gene assigned.
- 6-beta-OH-gliclazide [extracellular space] <-> 6-beta-OH-gliclazide [periplasm]. 6-beta-OH-gliclazide diffusion extracellular to periplasm, no gene assigned.
- 6-hydroxy-fluvastatin-glucuronide [extracellular space] <-> 6-hydroxy-fluvastatin-glucuronide [periplasm]. 6-hydroxy-fluvastatin-glucuronide diffusion extracellular to periplasm, no gene assigned.
- 6-hydroxy-fluvastatin-glucuronide [periplasm] + H+ [periplasm] -> 6-hydroxy-fluvastatin-glucuronide [cytosol] + H+ [cytosol]. Glucuronate transport in via proton symport 6-hydroxy-fluvastatin-glucuronide, periplasmatic, no gene assigned.
- 6-hydroxy-fluvastatin [cytosol] -> 6-hydroxy-fluvastatin [periplasm]. beta-glucuronidase reaction product export 6-hydroxy-fluvastatin, periplasmatic, no gene assigned.
- 6-hydroxy-fluvastatin [extracellular space] <-> 6-hydroxy-fluvastatin [periplasm]. 6-hydroxy-fluvastatin diffusion extracellular to periplasm, no gene assigned.
- 7-Aminoclonazepam [extracellular space] <-> 7-Aminoclonazepam [periplasm]. 7-Aminoclonazepam diffusion extracellular to periplasm, no gene assigned.
- 7-beta-OH-gliclazide-glucuronide [extracellular space] <-> 7-beta-OH-gliclazide-glucuronide [periplasm]. 7-beta-OH-gliclazide-glucuronide diffusion extracellular to periplasm, no gene assigned.
- 7-beta-OH-gliclazide-glucuronide [periplasm] + H+ [periplasm] -> 7-beta-OH-gliclazide-glucuronide [cytosol] + H+ [cytosol]. Glucuronate transport in via proton symport (in),7-beta-OH-gliclazide-glucuronide, periplasmatic, no gene assigned.
- 7-beta-OH-gliclazide [cytosol] -> 7-beta-OH-gliclazide [periplasm]. beta-glucuronidase reaction product export,7-beta-OH-gliclazide, periplasmatic, no gene assigned.
- 7-beta-OH-gliclazide [extracellular space] <-> 7-beta-OH-gliclazide [periplasm]. 7-beta-OH-gliclazide diffusion extracellular to periplasm, no gene assigned.
- 7-Dehydrochenodeoxycholate [extracellular space] <-> 7-Dehydrochenodeoxycholate [periplasm]. 7-Dehydrochenodeoxycholate diffusion extracellular to periplasm, no gene assigned.
- 3alpha,12alpha-Dihydroxy-7-oxo-5beta-cholanate [extracellular space] <-> 3alpha,12alpha-Dihydroxy-7-oxo-5beta-cholanate [periplasm]. 3alpha,12alpha-Dihydroxy-7-oxo-5beta-cholanate diffusion extracellular to periplasm, no gene assigned.
- 3alpha,12alpha-Dihydroxy-7-oxo-5beta-cholanate [periplasm] + H+ [periplasm] <-> 3alpha,12alpha-Dihydroxy-7-oxo-5beta-cholanate [cytosol] + H+ [cytosol]. Bile acid transport, 7-Dehydrocholate, periplasmatic, no gene assigned.
- 7-hydroxy-Efavirenz Glucuronide [extracellular space] <-> 7-hydroxy-Efavirenz Glucuronide [periplasm]. 7-hydroxy-Efavirenz Glucuronide diffusion extracellular to periplasm, no gene assigned.
- 7-hydroxy-Efavirenz Glucuronide [periplasm] + H+ [periplasm] -> 7-hydroxy-Efavirenz Glucuronide [cytosol] + H+ [cytosol]. Glucuronate transport in via proton symport 7-hydroxy-Efavirenz Glucuronide, periplasmatic, no gene assigned.
- 7-hydroxy-Efavirenz [cytosol] -> 7-hydroxy-Efavirenz [periplasm]. beta-glucuronidase reaction product export 7-hydroxy-Efavirenz, periplasmatic, no gene assigned.
- 7-hydroxy-Efavirenz [extracellular space] <-> 7-hydroxy-Efavirenz [periplasm]. 7-hydroxy-Efavirenz diffusion extracellular to periplasm, no gene assigned.
- 8,14-Dihydroxyefavirenz Glucuronide [extracellular space] <-> 8,14-Dihydroxyefavirenz Glucuronide [periplasm]. 8,14-Dihydroxyefavirenz Glucuronide diffusion extracellular to periplasm, no gene assigned.
- 8,14-Dihydroxyefavirenz Glucuronide [periplasm] + H+ [periplasm] -> 8,14-Dihydroxyefavirenz Glucuronide [cytosol] + H+ [cytosol]. Glucuronate transport in via proton symport 8 14-Dihydroxyefavirenz Glucuronide, periplasmatic, no gene assigned.
- 8,14-Dihydroxyefavirenz [cytosol] -> 8,14-Dihydroxyefavirenz [periplasm]. beta-glucuronidase reaction product export 8 14-Dihydroxyefavirenz, periplasmatic, no gene assigned.
- 8,14-Dihydroxyefavirenz [extracellular space] <-> 8,14-Dihydroxyefavirenz [periplasm]. 8,14-Dihydroxyefavirenz diffusion extracellular to periplasm, no gene assigned.
- 8-hydroxy-Efavirenz Glucuronide [extracellular space] <-> 8-hydroxy-Efavirenz Glucuronide [periplasm]. 8-hydroxy-Efavirenz Glucuronide diffusion extracellular to periplasm, no gene assigned.
- 8-hydroxy-Efavirenz Glucuronide [periplasm] + H+ [periplasm] -> 8-hydroxy-Efavirenz Glucuronide [cytosol] + H+ [cytosol]. Glucuronate transport in via proton symport 8-hydroxy-Efavirenz Glucuronide, periplasmatic, no gene assigned.
- 8-hydroxy-Efavirenz [cytosol] -> 8-hydroxy-Efavirenz [periplasm]. beta-glucuronidase reaction product export 8-hydroxy-Efavirenz, periplasmatic, no gene assigned.
- 8-hydroxy-Efavirenz [extracellular space] <-> 8-hydroxy-Efavirenz [periplasm]. 8-hydroxy-Efavirenz diffusion extracellular to periplasm, no gene assigned.
- N-Acetyl-5-Aminosalicylic Acid [cytosol] <-> N-Acetyl-5-Aminosalicylic Acid [periplasm]. N-Acetyl-5-Aminosalicylic Acid permease, periplasmatic, no gene assigned.
- N-Acetyl-5-Aminosalicylic Acid [extracellular space] <-> N-Acetyl-5-Aminosalicylic Acid [periplasm]. N-Acetyl-5-Aminosalicylic Acid diffusion extracellular to periplasm, no gene assigned.
- Acetaldehyde [extracellular space] <-> Acetaldehyde [periplasm]. acetaldehyde diffusion extracellular to periplasm, no gene assigned.
- Acetaldehyde [periplasm] <-> Acetaldehyde [cytosol]. Acetaldehyde Reversible Transport, periplasmatic, no gene assigned.
- N-acetyl-D-glucosamine [extracellular space] <-> N-acetyl-D-glucosamine [periplasm]. N-acetyl-D-glucosamine diffusion extracellular to periplasm, no gene assigned.
- N-acetyl-D-glucosamine [periplasm] + Phosphoenolpyruvate [cytosol] -> N-acetyl-D-glucosamine 6-phosphate(2-) [cytosol] + Pyruvate [cytosol]. N-Acetyl-D-glucosamine transport via PEP:Pyr PTS, periplasmatic, no gene assigned.
- N-Acetylisoniazid [cytosol] <-> N-Acetylisoniazid [periplasm]. N-Acetylisoniazid permease, periplasmatic, no gene assigned.
- N-Acetylisoniazid [extracellular space] <-> N-Acetylisoniazid [periplasm]. N-Acetylisoniazid diffusion extracellular to periplasm, no gene assigned.
- Acetaminophen glucuronide [extracellular space] <-> Acetaminophen glucuronide [periplasm]. Acetaminophen glucuronide diffusion extracellular to periplasm, no gene assigned.
- Acetaminophen glucuronide [periplasm] + H+ [periplasm] -> Acetaminophen glucuronide [cytosol] + H+ [cytosol]. Glucuronate transport in via proton symport Acetaminophen glucuronide, periplasmatic, no gene assigned.
- Acetaminophen Glucuronide [extracellular space] <-> Acetaminophen Glucuronide [periplasm]. Acetaminophen Glucuronide diffusion extracellular to periplasm, no gene assigned.
- Acetaminophen Glucuronide [periplasm] + H+ [periplasm] -> Acetaminophen Glucuronide [cytosol] + H+ [cytosol]. Glucuronate transport in via proton symport Acetaminophen Glucuronide, periplasmatic, no gene assigned.
- acetaminophen/ paracetamol [cytosol] -> acetaminophen/ paracetamol [periplasm]. beta-glucuronidase reaction product export Acetaminophen, periplasmatic, no gene assigned.
- acetaminophen/ paracetamol [extracellular space] <-> acetaminophen/ paracetamol [periplasm]. acetaminophen/ paracetamol diffusion extracellular to periplasm, no gene assigned.
- Acetyl 4-Aminobenzoylglycine Glucuronide [extracellular space] <-> Acetyl 4-Aminobenzoylglycine Glucuronide [periplasm]. Acetyl 4-Aminobenzoylglycine Glucuronide diffusion extracellular to periplasm, no gene assigned.
- Acetyl 4-Aminobenzoylglycine Glucuronide [periplasm] + H+ [periplasm] -> Acetyl 4-Aminobenzoylglycine Glucuronide [cytosol] + H+ [cytosol]. Glucuronate transport in via proton symport Acetyl 4-Aminobenzoylglycine Glucuronide, periplasmatic, no gene assigned.
- Acetyl 4-Aminobenzoylglycine [cytosol] -> Acetyl 4-Aminobenzoylglycine [periplasm]. beta-glucuronidase reaction product export Acetyl 4-Aminobenzoylglycine, periplasmatic, no gene assigned.
- Acetyl 4-Aminobenzoylglycine [extracellular space] <-> Acetyl 4-Aminobenzoylglycine [periplasm]. Acetyl 4-Aminobenzoylglycine diffusion extracellular to periplasm, no gene assigned.
- Acetate [extracellular space] <-> Acetate [periplasm]. acetate diffusion extracellular to periplasm, no gene assigned.
- Acetate [periplasm] <-> Acetate [cytosol]. acetate transporter, periplasmatic, no gene assigned.
- Adenosine [extracellular space] <-> Adenosine [periplasm]. Adenosine diffusion extracellular to periplasm, no gene assigned.
- Adenosine [periplasm] + H+ [periplasm] <-> Adenosine [cytosol] + H+ [cytosol]. Adenosine Transport Cnt3, periplasmatic, no gene assigned.
- Adenosylcobalamin [extracellular space] <-> Adenosylcobalamin [periplasm]. Adenosylcobalamin diffusion extracellular to periplasm, no gene assigned.
- Adenosylcobalamin [periplasm] + ATP [cytosol] + H2O [cytosol] -> Adenosylcobalamin [cytosol] + ADP [cytosol] + H+ [cytosol] + phosphate [cytosol]. Adenosylcobalamin transport via ABC system, periplasmatic, no gene assigned.
- Adenosylcobalamin [cytosol] -> Adenosylcobalamin [periplasm]. Release of B12 by SIMPle Diffusion, periplasmatic, no gene assigned.
- 2-Oxoglutarate [extracellular space] <-> 2-Oxoglutarate [periplasm]. 2-Oxoglutarate diffusion extracellular to periplasm, no gene assigned.
- 2-Oxoglutarate [periplasm] + H+ [periplasm] <-> 2-Oxoglutarate [cytosol] + H+ [cytosol]. 2-oxoglutarate reversible transport via symport, periplasmatic, no gene assigned.
- L-alanyl-L-aspartate [extracellular space] <-> L-alanyl-L-aspartate [periplasm]. L-alanyl-L-aspartate diffusion extracellular to periplasm, no gene assigned.
- L-alanyl-L-aspartate [periplasm] + ATP [cytosol] + H2O [cytosol] -> ADP [cytosol] + L-alanyl-L-aspartate [cytosol] + H+ [cytosol] + phosphate [cytosol]. L-alanyl-L-aspartate transport via ABC system, periplasmatic, no gene assigned.

Subsystem: Transport, periplasmatic